574093.3 (emmamglass/Bacterial_Pathogens_GENRE_Database): Nitrogen metabolism
Organism: Streptococcus pneumoniae AP200
4 reactions and 7 genes.
The model file names no subsystems; reactions are grouped by the subsystem or pathway that their identifiers have in BiGG, VMH, KEGG or MetaCyc, so a group may be only a fragment of its pathway.
Gene identifiers with a prefix, such as snb:SP670_2296, appear to be sequence matches in KEGG and can belong to other species.

1. ATP:carbamate phosphotransferase (rxn01016_c), EC 2.7.2.2
   Carbamate + ATP <=> ADP + Carbamoylphosphate  (cytosol)
   Genes: haxi:HAALTHF_04080n or snb:SP670_2296 or spn:SP_1275 or spn:SP_1276

2. ethylnitronate:oxygen 2-oxidoreductase (nitrite-forming) (rxn14250_c), EC 1.13.12.16
   Ethylnitronate + O2 + H+ + FMNH2 <=> H2O + FMN + Acetaldehyde + Nitrite  (cytosol)
   Genes: amij:EQM06_11510

3. ammonium-hydroxide:NADP+ oxidoreductase (rxn14028_c), EC 1.7.1.4
   3 NADH + 4 H+ + Nitrite => NH4OH + H2O + 3 NAD  (cytosol)
   Genes: hpk:Hprae_0884

4. Nitrous-Oxide:Ferricytochrome-C Oxidoreductase (rxn05801_c), EC 1.7.2.5
   2 NO + AH2 <=> Nitrous oxide + H2O + A  (cytosol)
   Genes: scv:A4G25_02215

Genes: haxi:HAALTHF_04080n, snb:SP670_2296, spn:SP_1275, spn:SP_1276, amij:EQM06_11510, hpk:Hprae_0884, scv:A4G25_02215